Anaplerotic Reactions in an organism or community that the file does not name
Subsystem of iSF_1195 (pascalaldo/bigg_models_data), a genome-scale metabolic model of an organism or community that the file does not name. It holds 8 reactions and 9 genes.
The model file names no subsystems; reactions are grouped by the subsystem or pathway that their identifiers have in BiGG, VMH, KEGG or MetaCyc, so a group may be only a fragment of its pathway.

1. Isocitrate lyase, EC 4.1.3.1
   Isocitrate => Glyoxylate + Succinate  (cytosol)
   Genes: SF4081

2. malate synthase, EC 2.3.3.9
   Acetyl-CoA + Glyoxylate + H2O => CoA + H+ + L-Malate  (cytosol)
   Genes: SF3015

3. malic enzyme (NAD), EC 1.1.1.38, 1.1.1.39
   L-Malate + NAD+ => CO2 + NADH + Pyruvate  (cytosol)
   Genes: SF1746

4. malic enzyme (NADP), EC 1.1.1.40
   L-Malate + NADP+ => CO2 + NADPH + Pyruvate  (cytosol)
   Genes: SF2505

5. inorganic diphosphatase, EC 3.6.1.1
   H2O + Diphosphate => H+ + 2 Phosphate  (cytosol)
   Genes: SF2767 or SF4264 or SF2546

6. inorganic triphosphatase, EC 3.6.1.25
   H2O + Inorganic triphosphate => H+ + Phosphate + Diphosphate  (cytosol)
   Genes: SF2546 or SF2767

7. phosphoenolpyruvate carboxylase, EC 4.1.1.31
   CO2 + H2O + Phosphoenolpyruvate => H+ + Oxaloacetate + Phosphate  (cytosol)
   Genes: SF4033

8. phosphoenolpyruvate carboxykinase, EC 4.1.1.49
   ATP + Oxaloacetate => ADP + CO2 + Phosphoenolpyruvate  (cytosol)
   Genes: SF3422